Organism: Bos taurus
Category: Metabolic
Propagated by homology from PW043031

Description
A triglyceride (TG, triacylglycerol, TAG, or triacylglyceride) is an ester derived from glycerol and three fatty acids. Triglycerides are the main constituents of body fat in humans and other animals, as well as vegetable fat. They are also present in the blood to enable the bidirectional transference of adipose fat and blood glucose from the liver, and are a major component of human skin oils. (Wikipedia) De novo biosynthesis of triglycerides is also known as the phosphatidic acid pathway, and it is mainly associated with the liver and adipose tissue. All membrane-localized enzymes are coloured dark green in the image. First, dihydroxyacetone phosphate (or glycerone phosphate) from glycolysis is used by the cytosolic enzyme glycerol-3-phosphate dehydrogenase [NAD(+)] to synthesize sn-glycerol 3-phosphate. Second, the mitochondrial outer membrane enzyme glycerol-3-phosphate acyltransferase esterifies an acyl-group to the sn-1 position of sn-glycerol 3-phosphate to form 1-acyl-sn-glycerol 3-phosphate (lysophosphatidic acid or LPA). The next three steps are localized to the endoplasmic reticulum membrane. The enzyme 1-acyl-sn-glycerol-3-phosphate acyltransferase converts LPA into phosphatidic acid (1,2-diacyl-sn-glycerol 3-phosphate) by esterifying an acyl-group to the sn-2 position of the glycerol backbone. Next, magnesium-dependent phosphatidate phosphatase catalyzes the conversion of phosphatidic acid into diacylglycerol. Last, the enzyme diacylglycerol O-acyltransferase synthesizes triacylglycerol from diacylglycerol and a fatty acyl-CoA.

Proteins
Glycerol-3-phosphate dehydrogenase [NAD(+)], cytoplasmic (GPD1, Q5EA88)

Metabolites
Coenzyme A; DG(i-22:0/i-12:0/0:0); Dihydroxyacetone phosphate; Glycerol 3-phosphate; Hydrogen Ion; Isodocosanoyl-CoA; Isododecanoyl-CoA; Isoeicosanoyl-CoA; LysoPA(i-22:0/0:0); NAD; NADH; PA(i-22:0/i-12:0); Phosphate; TG(i-22:0/i-12:0/i-20:0); Water

Reactions among these elements
1. Dihydroxyacetone phosphate + NADH => Glycerol 3-phosphate + NAD; enzyme: Glycerol-3-phosphate dehydrogenase [NAD(+)], cytoplasmic (GPD1)
2. Isodocosanoyl-CoA + Glycerol 3-phosphate => Coenzyme A + LysoPA(i-22:0/0:0); enzyme: Glycerol-3-phosphate acyltransferase (GNPAT)
3. LysoPA(i-22:0/0:0) + Isododecanoyl-CoA => Coenzyme A + PA(i-22:0/i-12:0); enzyme: 1-Acyl-sn-glycerol-3-phosphate acyltransferase (AGPAT1)
4. PA(i-22:0/i-12:0) + Water => DG(i-22:0/i-12:0/0:0) + Phosphate; enzyme: Phosphatidate phosphatase
5. DG(i-22:0/i-12:0/0:0) + Isoeicosanoyl-CoA => TG(i-22:0/i-12:0/i-20:0) + Coenzyme A; enzyme: Diacylglycerol O-acyltransferase

Pathway: De Novo Triacylglycerol Biosynthesis TG(i-22:0/i-12:0/i-20:0) (PW167114)